1207470.4 (emmamglass/PATHGENN): Phenylalanine metabolism
Organism: Streptococcus pyogenes M1 476
11 reactions and 13 genes.
The model file names no subsystems; reactions are grouped by the subsystem or pathway that their identifiers have in BiGG, VMH, KEGG or MetaCyc, so a group may be only a fragment of its pathway.
The model names genes by KEGG entries, such as dex:HWD60_13890. These are probably homologs, not this organism's own genes.

- (3S)-3-Hydroxyadipyl-CoA <-> 5-Carboxy-2-pentenoyl-CoA + H2O in the cytosol. 2,3-Dehydroadipyl-Coa Hydratase (EC 4.2.1.17), encoded by dex:HWD60_13890.
- 2-Phenylacetamide + H2O + H+ <-> NH3 + PACT in the cytosol. 2-phenylacetamide amidohydrolase (EC 3.5.1.4), encoded by vei:Veis_0353 or spy:SPy_0902 or lagg:B0E33_10030.
- PACT + ATP + CoA -> Phenylacetyl-CoA + PPi + AMP + 2 H+ in the cytosol. Phenylacetate-Coa Ligase (EC 6.2.1.30), encoded by dwd:DSCW_47150 or dba:Dbac_1405 or dalk:DSCA_28400.
- H2O + Phenylacetyl-CoA -> 2-phenylacetate + CoA + H+ in the cytosol. R09840 (EC 3.1.2.-), encoded by aarg:Aargi30884_27200.
- Phenylpropanoate + NADH + O2 + H+ -> cis-3-(3-carboxyethyl)-3,5-cyclohexadiene-1,2-diol + NAD in the cytosol. 3-phenylpropanoate,NADH:oxygen oxidoreductase (2,3-hydroxylating) (EC 1.14.12.19), encoded by ffa:FFWV33_14990.
- Caffeoyl-CoA + S-Adenosyl-L-methionine <-> Feruloyl-CoA + S-Adenosyl-homocysteine + H+ in the cytosol. Caffeoyl-CoA O-methyltransferase (EC 2.1.1.104), encoded by bsto:C0V70_03435.
- L-Glutamate + Phenylpyruvate <-> 2-Oxoglutarate + L-Phenylalanine in the cytosol. Phenylalanine Transaminase (EC 2.6.1.1, 2.6.1.5, 2.6.1.57), encoded by mdv:C5Q96_00430.
- L-Phenylalanine -> NH3 + (E)-Cinnamate in the cytosol. Phenylalanine Ammonia-Lyase (EC 4.3.1.24, 4.3.1.25, 4.3.1.5), no gene assigned.
- (E)-Cinnamate + NADH + O2 + H+ -> cis-3-(3-Carboxyethenyl)-3,5-cyclohexadiene-1,2-diol + NAD in the cytosol. trans-Cinnamate,NADH:oxygen oxidoreductase (2,3-hydroxylating) (EC 1.14.12.19), encoded by ffa:FFWV33_14990.
- NADH + Acetate + 2 H+ + Benzoate <-> 2 H2O + NAD + (E)-Cinnamate in the cytosol. rxn01039, no gene assigned.
- NAD + CoA + Acetaldehyde <-> NADH + Acetyl-CoA + H+ in the cytosol. Acetaldehyde Dehydrogenase (Acetylating) (EC 1.2.1.10), encoded by spyo:STAB901_00375 or spz:M5005_Spy0039.

Genes: dex:HWD60_13890, dwd:DSCW_47150, dba:Dbac_1405, dalk:DSCA_28400, vei:Veis_0353, spy:SPy_0902, lagg:B0E33_10030, ffa:FFWV33_14990, bsto:C0V70_03435, mdv:C5Q96_00430, aarg:Aargi30884_27200, spyo:STAB901_00375, spz:M5005_Spy0039